Organism: Saccharomyces cerevisiae S288C
Source: YMDB

## Reactions of these enzymes among the pathway's metabolites
1. Glycerophosphocholine + water => hydron + Glycerol 3-phosphate + Choline; enzyme: Glycerophosphodiester phosphodiesterase GDE1 (GDE1)
2. Choline + Adenosine triphosphate => ADP + hydron + Phosphorylcholine; enzyme: Choline kinase (CKI1)
3. Phosphorylcholine + Cytidine triphosphate + hydron => Citicoline + Pyrophosphate; enzyme: Choline-phosphate cytidylyltransferase (PCT1)
4. Choline + Adenosine triphosphate => Adenosine diphosphate + Hydrogen Ion + Phosphorylcholine; enzyme: Choline kinase (CKI1)
5. PE(18:0/18:0) + S-Adenosyl-L-methionine => PE-NMe(18:0/18:0) + hydron + S-Adenosylhomocysteine; enzyme: Phosphatidylethanolamine N-methyltransferase (PEM1)
6. PE-NMe(18:0/18:0) + S-Adenosylmethionine => PE-NMe2(18:0/18:0) + S-Adenosylhomocysteine + Hydrogen Ion; enzyme: Methylene-fatty-acyl-phospholipid synthase (OPI3)
7. PE-NMe2(18:0/18:0) + S-Adenosylmethionine => S-Adenosylhomocysteine + Hydrogen Ion + PC(18:0/18:0); enzyme: Methylene-fatty-acyl-phospholipid synthase (OPI3)
8. PE(18:0/18:0) + S-Adenosylmethionine => PE-NMe(18:0/18:0) + Hydrogen Ion + S-Adenosylhomocysteine; enzyme: Phosphatidylethanolamine N-methyltransferase (PEM1)

## Proteins
Choline kinase (CKI1, YLR133W, P20485); Glycerophosphodiester phosphodiesterase GDE1 (GDE1, YPL110C, Q02979); Cholinephosphotransferase 1 (CPT1, YNL130C, P17898); Choline-phosphate cytidylyltransferase (PCT1, YGR202C, P13259); Probable phospholipid-transporting ATPase DNF3 (DNF3, YMR162C, Q12674); Probable phospholipid-transporting ATPase DNF2 (DNF2, YDR093W, Q12675); Probable phospholipid-transporting ATPase DNF1 (DNF1, YER166W, P32660); Phosphatidylethanolamine N-methyltransferase (PEM1, YGR157W, P05374); Methylene-fatty-acyl-phospholipid synthase (OPI3, YJR073C, P05375); Lysophospholipase NTE1 (NTE1, YML059C, Q04958); Alkylphosphocholine resistance protein LEM3 (LEM3, YNL323W, P42838); A0A0D4 (A0A0D4); Uncharacterized protein YNR048W (CRF1, YNR048W, P53740)

## Metabolites
Glycerol 3-phosphate; Citicoline; Adenosine triphosphate; Phosphorylcholine; S-Adenosylhomocysteine; Pyrophosphate; Choline; Cytidine triphosphate; S-Adenosylmethionine; Glycerophosphocholine; Cytidine monophosphate; S-Adenosyl-L-methionine; sn-Glycero-3-phosphocholine; hydron; water; phosphate; ADP; PA(16:0/16:1(9Z)); PC(18:0/0:0); PC(18:0/18:0); PE(18:0/0:0); DG(18:0/18:0/0:0); Lyso-PI(18:0/0:0); Lyso-PI(0:0/18:0); Lyso-PS(18:0/0:0)2-azaniumyl-3-{[2-hydroxy-3-(octadecanoyloxy)propyl phosphono]oxy}propanoateC24H47NO9P; Lyso-PS(0:0/18:0)2-azaniumyl-3-{[3-hydroxy-2-(octadecanoyloxy)propyl phosphono]oxy}propanoateC24H47NO9P; PE-NMe2(18:0/18:0); PE-NMe(18:0/18:0); PE(18:0/18:0); PI(18:0/18:0); PS(18:0/18:0)

Pathway: Lysolipid incorporation into ER PC(18:0/18:0) (PW002787)